Apolipoprotein A-I (gene APOA1, UniProt P02647, HMDBP01620, locus 11q23-q24); also called Apo-AI, ApoA-I, Apolipoprotein A-I(1-242), Apolipoprotein A1 (part 32 of 36)

Organism: Homo sapiens

Associated metabolites
TG(22:2(13Z,16Z)/22:4(7Z,10Z,13Z,16Z)/18:3(9Z,12Z,15Z)) (PMID 22576368); TG(22:2(13Z,16Z)/22:4(7Z,10Z,13Z,16Z)/18:4(6Z,9Z,12Z,15Z)) (PMID 22576368); TG(22:2(13Z,16Z)/22:4(7Z,10Z,13Z,16Z)/20:4(8Z,11Z,14Z,17Z)) (PMID 22576368); TG(22:2(13Z,16Z)/22:4(7Z,10Z,13Z,16Z)/20:5(5Z,8Z,11Z,14Z,17Z)) (PMID 22576368); TG(22:2(13Z,16Z)/22:4(7Z,10Z,13Z,16Z)/22:5(7Z,10Z,13Z,16Z,19Z)) (PMID 22576368); TG(22:2(13Z,16Z)/22:4(7Z,10Z,13Z,16Z)/22:6(4Z,7Z,10Z,13Z,16Z,19Z)) (PMID 22576368); TG(22:2(13Z,16Z)/22:4(7Z,10Z,13Z,16Z)/O-18:0) (PMID 22576368); TG(22:2(13Z,16Z)/22:5(4Z,7Z,10Z,13Z,16Z)/22:2(13Z,16Z)) (PMID 22576368); TG(22:2(13Z,16Z)/22:5(4Z,7Z,10Z,13Z,16Z)/22:4(7Z,10Z,13Z,16Z)) (PMID 22576368); TG(22:2(13Z,16Z)/22:5(4Z,7Z,10Z,13Z,16Z)/22:5(4Z,7Z,10Z,13Z,16Z)) (PMID 22576368); TG(22:2(13Z,16Z)/22:5(4Z,7Z,10Z,13Z,16Z)/18:3(9Z,12Z,15Z)) (PMID 22576368); TG(22:2(13Z,16Z)/22:5(4Z,7Z,10Z,13Z,16Z)/18:4(6Z,9Z,12Z,15Z)) (PMID 22576368); TG(22:2(13Z,16Z)/22:5(4Z,7Z,10Z,13Z,16Z)/20:4(8Z,11Z,14Z,17Z)) (PMID 22576368); TG(22:2(13Z,16Z)/22:5(4Z,7Z,10Z,13Z,16Z)/20:5(5Z,8Z,11Z,14Z,17Z)) (PMID 22576368); TG(22:2(13Z,16Z)/22:5(4Z,7Z,10Z,13Z,16Z)/22:5(7Z,10Z,13Z,16Z,19Z)) (PMID 22576368); TG(22:2(13Z,16Z)/22:5(4Z,7Z,10Z,13Z,16Z)/22:6(4Z,7Z,10Z,13Z,16Z,19Z)) (PMID 22576368); TG(22:2(13Z,16Z)/22:5(4Z,7Z,10Z,13Z,16Z)/O-18:0) (PMID 22576368); TG(22:2(13Z,16Z)/18:3(9Z,12Z,15Z)/22:2(13Z,16Z)) (PMID 22576368); TG(22:2(13Z,16Z)/18:3(9Z,12Z,15Z)/22:4(7Z,10Z,13Z,16Z)) (PMID 22576368); TG(22:2(13Z,16Z)/18:3(9Z,12Z,15Z)/22:5(4Z,7Z,10Z,13Z,16Z)) (PMID 22576368); TG(22:2(13Z,16Z)/18:3(9Z,12Z,15Z)/18:3(9Z,12Z,15Z)) (PMID 22576368); TG(22:2(13Z,16Z)/18:3(9Z,12Z,15Z)/18:4(6Z,9Z,12Z,15Z)) (PMID 22576368); TG(22:2(13Z,16Z)/18:3(9Z,12Z,15Z)/20:4(8Z,11Z,14Z,17Z)) (PMID 22576368); TG(22:2(13Z,16Z)/18:3(9Z,12Z,15Z)/20:5(5Z,8Z,11Z,14Z,17Z)) (PMID 22576368); TG(22:2(13Z,16Z)/18:3(9Z,12Z,15Z)/22:5(7Z,10Z,13Z,16Z,19Z)) (PMID 22576368); TG(22:2(13Z,16Z)/18:3(9Z,12Z,15Z)/22:6(4Z,7Z,10Z,13Z,16Z,19Z)) (PMID 22576368); TG(22:2(13Z,16Z)/18:3(9Z,12Z,15Z)/O-18:0) (PMID 22576368); TG(22:2(13Z,16Z)/18:4(6Z,9Z,12Z,15Z)/22:2(13Z,16Z)) (PMID 22576368); TG(22:2(13Z,16Z)/18:4(6Z,9Z,12Z,15Z)/22:4(7Z,10Z,13Z,16Z)) (PMID 22576368); TG(22:2(13Z,16Z)/18:4(6Z,9Z,12Z,15Z)/22:5(4Z,7Z,10Z,13Z,16Z)) (PMID 22576368); TG(22:2(13Z,16Z)/18:4(6Z,9Z,12Z,15Z)/18:3(9Z,12Z,15Z)) (PMID 22576368); TG(22:2(13Z,16Z)/18:4(6Z,9Z,12Z,15Z)/18:4(6Z,9Z,12Z,15Z)) (PMID 22576368); TG(22:2(13Z,16Z)/18:4(6Z,9Z,12Z,15Z)/20:4(8Z,11Z,14Z,17Z)) (PMID 22576368); TG(22:2(13Z,16Z)/18:4(6Z,9Z,12Z,15Z)/20:5(5Z,8Z,11Z,14Z,17Z)) (PMID 22576368); TG(22:2(13Z,16Z)/18:4(6Z,9Z,12Z,15Z)/22:5(7Z,10Z,13Z,16Z,19Z)) (PMID 22576368); TG(22:2(13Z,16Z)/18:4(6Z,9Z,12Z,15Z)/22:6(4Z,7Z,10Z,13Z,16Z,19Z)) (PMID 22576368); TG(22:2(13Z,16Z)/18:4(6Z,9Z,12Z,15Z)/O-18:0) (PMID 22576368); TG(22:2(13Z,16Z)/20:4(8Z,11Z,14Z,17Z)/22:2(13Z,16Z)) (PMID 22576368); TG(22:2(13Z,16Z)/20:4(8Z,11Z,14Z,17Z)/22:4(7Z,10Z,13Z,16Z)) (PMID 22576368); TG(22:2(13Z,16Z)/20:4(8Z,11Z,14Z,17Z)/22:5(4Z,7Z,10Z,13Z,16Z)) (PMID 22576368); TG(22:2(13Z,16Z)/20:4(8Z,11Z,14Z,17Z)/18:3(9Z,12Z,15Z)) (PMID 22576368); TG(22:2(13Z,16Z)/20:4(8Z,11Z,14Z,17Z)/18:4(6Z,9Z,12Z,15Z)) (PMID 22576368); TG(22:2(13Z,16Z)/20:4(8Z,11Z,14Z,17Z)/20:4(8Z,11Z,14Z,17Z)) (PMID 22576368); TG(22:2(13Z,16Z)/20:4(8Z,11Z,14Z,17Z)/20:5(5Z,8Z,11Z,14Z,17Z)) (PMID 22576368); TG(22:2(13Z,16Z)/20:4(8Z,11Z,14Z,17Z)/22:5(7Z,10Z,13Z,16Z,19Z)) (PMID 22576368); TG(22:2(13Z,16Z)/20:4(8Z,11Z,14Z,17Z)/22:6(4Z,7Z,10Z,13Z,16Z,19Z)) (PMID 22576368); TG(22:2(13Z,16Z)/20:4(8Z,11Z,14Z,17Z)/O-18:0) (PMID 22576368); TG(22:2(13Z,16Z)/20:5(5Z,8Z,11Z,14Z,17Z)/22:2(13Z,16Z)) (PMID 22576368); TG(22:2(13Z,16Z)/20:5(5Z,8Z,11Z,14Z,17Z)/22:4(7Z,10Z,13Z,16Z)) (PMID 22576368); TG(22:2(13Z,16Z)/20:5(5Z,8Z,11Z,14Z,17Z)/22:5(4Z,7Z,10Z,13Z,16Z)) (PMID 22576368); TG(22:2(13Z,16Z)/20:5(5Z,8Z,11Z,14Z,17Z)/18:3(9Z,12Z,15Z)) (PMID 22576368); TG(22:2(13Z,16Z)/20:5(5Z,8Z,11Z,14Z,17Z)/18:4(6Z,9Z,12Z,15Z)) (PMID 22576368); TG(22:2(13Z,16Z)/20:5(5Z,8Z,11Z,14Z,17Z)/20:4(8Z,11Z,14Z,17Z)) (PMID 22576368); TG(22:2(13Z,16Z)/20:5(5Z,8Z,11Z,14Z,17Z)/20:5(5Z,8Z,11Z,14Z,17Z)) (PMID 22576368); TG(22:2(13Z,16Z)/20:5(5Z,8Z,11Z,14Z,17Z)/22:5(7Z,10Z,13Z,16Z,19Z)) (PMID 22576368); TG(22:2(13Z,16Z)/20:5(5Z,8Z,11Z,14Z,17Z)/22:6(4Z,7Z,10Z,13Z,16Z,19Z)) (PMID 22576368); TG(22:2(13Z,16Z)/20:5(5Z,8Z,11Z,14Z,17Z)/O-18:0) (PMID 22576368); TG(22:2(13Z,16Z)/22:5(7Z,10Z,13Z,16Z,19Z)/22:2(13Z,16Z)) (PMID 22576368); TG(22:2(13Z,16Z)/22:5(7Z,10Z,13Z,16Z,19Z)/22:4(7Z,10Z,13Z,16Z)) (PMID 22576368); TG(22:2(13Z,16Z)/22:5(7Z,10Z,13Z,16Z,19Z)/22:5(4Z,7Z,10Z,13Z,16Z)) (PMID 22576368); TG(22:2(13Z,16Z)/22:5(7Z,10Z,13Z,16Z,19Z)/18:3(9Z,12Z,15Z)) (PMID 22576368); TG(22:2(13Z,16Z)/22:5(7Z,10Z,13Z,16Z,19Z)/18:4(6Z,9Z,12Z,15Z)) (PMID 22576368); TG(22:2(13Z,16Z)/22:5(7Z,10Z,13Z,16Z,19Z)/20:4(8Z,11Z,14Z,17Z)) (PMID 22576368); TG(22:2(13Z,16Z)/22:5(7Z,10Z,13Z,16Z,19Z)/20:5(5Z,8Z,11Z,14Z,17Z)) (PMID 22576368); TG(22:2(13Z,16Z)/22:5(7Z,10Z,13Z,16Z,19Z)/22:5(7Z,10Z,13Z,16Z,19Z)) (PMID 22576368); TG(22:2(13Z,16Z)/22:5(7Z,10Z,13Z,16Z,19Z)/22:6(4Z,7Z,10Z,13Z,16Z,19Z)) (PMID 22576368); TG(22:2(13Z,16Z)/22:5(7Z,10Z,13Z,16Z,19Z)/O-18:0) (PMID 22576368); TG(22:2(13Z,16Z)/22:6(4Z,7Z,10Z,13Z,16Z,19Z)/22:2(13Z,16Z)) (PMID 22576368); TG(22:2(13Z,16Z)/22:6(4Z,7Z,10Z,13Z,16Z,19Z)/22:4(7Z,10Z,13Z,16Z)) (PMID 22576368); TG(22:2(13Z,16Z)/22:6(4Z,7Z,10Z,13Z,16Z,19Z)/22:5(4Z,7Z,10Z,13Z,16Z)) (PMID 22576368); TG(22:2(13Z,16Z)/22:6(4Z,7Z,10Z,13Z,16Z,19Z)/18:3(9Z,12Z,15Z)) (PMID 22576368); TG(22:2(13Z,16Z)/22:6(4Z,7Z,10Z,13Z,16Z,19Z)/18:4(6Z,9Z,12Z,15Z)) (PMID 22576368); TG(22:2(13Z,16Z)/22:6(4Z,7Z,10Z,13Z,16Z,19Z)/20:4(8Z,11Z,14Z,17Z)) (PMID 22576368); TG(22:2(13Z,16Z)/22:6(4Z,7Z,10Z,13Z,16Z,19Z)/20:5(5Z,8Z,11Z,14Z,17Z)) (PMID 22576368); TG(22:2(13Z,16Z)/22:6(4Z,7Z,10Z,13Z,16Z,19Z)/22:5(7Z,10Z,13Z,16Z,19Z)) (PMID 22576368); TG(22:2(13Z,16Z)/22:6(4Z,7Z,10Z,13Z,16Z,19Z)/22:6(4Z,7Z,10Z,13Z,16Z,19Z)) (PMID 22576368); TG(22:2(13Z,16Z)/22:6(4Z,7Z,10Z,13Z,16Z,19Z)/O-18:0) (PMID 22576368); TG(22:2(13Z,16Z)/O-18:0/22:2(13Z,16Z)) (PMID 22576368); TG(22:2(13Z,16Z)/O-18:0/22:4(7Z,10Z,13Z,16Z)) (PMID 22576368); TG(22:2(13Z,16Z)/O-18:0/22:5(4Z,7Z,10Z,13Z,16Z)) (PMID 22576368); TG(22:2(13Z,16Z)/O-18:0/18:3(9Z,12Z,15Z)) (PMID 22576368); TG(22:2(13Z,16Z)/O-18:0/18:4(6Z,9Z,12Z,15Z)) (PMID 22576368); TG(22:2(13Z,16Z)/O-18:0/20:4(8Z,11Z,14Z,17Z)) (PMID 22576368); TG(22:2(13Z,16Z)/O-18:0/20:5(5Z,8Z,11Z,14Z,17Z)) (PMID 22576368); TG(22:2(13Z,16Z)/O-18:0/22:5(7Z,10Z,13Z,16Z,19Z)) (PMID 22576368); TG(22:2(13Z,16Z)/O-18:0/22:6(4Z,7Z,10Z,13Z,16Z,19Z)) (PMID 22576368); TG(22:4(7Z,10Z,13Z,16Z)/14:0/22:4(7Z,10Z,13Z,16Z)) (PMID 22576368); TG(22:4(7Z,10Z,13Z,16Z)/14:0/22:5(4Z,7Z,10Z,13Z,16Z)) (PMID 22576368); TG(22:4(7Z,10Z,13Z,16Z)/14:0/18:3(9Z,12Z,15Z)) (PMID 22576368); TG(22:4(7Z,10Z,13Z,16Z)/14:0/18:4(6Z,9Z,12Z,15Z)) (PMID 22576368); TG(22:4(7Z,10Z,13Z,16Z)/14:0/20:4(8Z,11Z,14Z,17Z)) (PMID 22576368); TG(22:4(7Z,10Z,13Z,16Z)/14:0/20:5(5Z,8Z,11Z,14Z,17Z)) (PMID 22576368); TG(22:4(7Z,10Z,13Z,16Z)/14:0/22:5(7Z,10Z,13Z,16Z,19Z)) (PMID 22576368); TG(22:4(7Z,10Z,13Z,16Z)/14:0/22:6(4Z,7Z,10Z,13Z,16Z,19Z)) (PMID 22576368); TG(22:4(7Z,10Z,13Z,16Z)/14:0/O-18:0) (PMID 22576368); TG(22:4(7Z,10Z,13Z,16Z)/15:0/22:4(7Z,10Z,13Z,16Z)) (PMID 22576368); TG(22:4(7Z,10Z,13Z,16Z)/15:0/22:5(4Z,7Z,10Z,13Z,16Z)) (PMID 22576368); TG(22:4(7Z,10Z,13Z,16Z)/15:0/18:3(9Z,12Z,15Z)) (PMID 22576368); TG(22:4(7Z,10Z,13Z,16Z)/15:0/18:4(6Z,9Z,12Z,15Z)) (PMID 22576368); TG(22:4(7Z,10Z,13Z,16Z)/15:0/20:4(8Z,11Z,14Z,17Z)) (PMID 22576368); TG(22:4(7Z,10Z,13Z,16Z)/15:0/20:5(5Z,8Z,11Z,14Z,17Z)) (PMID 22576368); TG(22:4(7Z,10Z,13Z,16Z)/15:0/22:5(7Z,10Z,13Z,16Z,19Z)) (PMID 22576368); TG(22:4(7Z,10Z,13Z,16Z)/15:0/22:6(4Z,7Z,10Z,13Z,16Z,19Z)) (PMID 22576368); TG(22:4(7Z,10Z,13Z,16Z)/15:0/O-18:0) (PMID 22576368); TG(22:4(7Z,10Z,13Z,16Z)/16:0/22:4(7Z,10Z,13Z,16Z)) (PMID 22576368); TG(22:4(7Z,10Z,13Z,16Z)/16:0/22:5(4Z,7Z,10Z,13Z,16Z)) (PMID 22576368); TG(22:4(7Z,10Z,13Z,16Z)/16:0/18:3(9Z,12Z,15Z)) (PMID 22576368); TG(22:4(7Z,10Z,13Z,16Z)/16:0/18:4(6Z,9Z,12Z,15Z)) (PMID 22576368); TG(22:4(7Z,10Z,13Z,16Z)/16:0/20:4(8Z,11Z,14Z,17Z)) (PMID 22576368); TG(22:4(7Z,10Z,13Z,16Z)/16:0/20:5(5Z,8Z,11Z,14Z,17Z)) (PMID 22576368); TG(22:4(7Z,10Z,13Z,16Z)/16:0/22:5(7Z,10Z,13Z,16Z,19Z)) (PMID 22576368); TG(22:4(7Z,10Z,13Z,16Z)/16:0/22:6(4Z,7Z,10Z,13Z,16Z,19Z)) (PMID 22576368); TG(22:4(7Z,10Z,13Z,16Z)/16:0/O-18:0) (PMID 22576368); TG(22:4(7Z,10Z,13Z,16Z)/18:0/22:4(7Z,10Z,13Z,16Z)) (PMID 22576368); TG(22:4(7Z,10Z,13Z,16Z)/18:0/22:5(4Z,7Z,10Z,13Z,16Z)) (PMID 22576368); TG(22:4(7Z,10Z,13Z,16Z)/18:0/18:3(9Z,12Z,15Z)) (PMID 22576368); TG(22:4(7Z,10Z,13Z,16Z)/18:0/18:4(6Z,9Z,12Z,15Z)) (PMID 22576368); TG(22:4(7Z,10Z,13Z,16Z)/18:0/20:4(8Z,11Z,14Z,17Z)) (PMID 22576368); TG(22:4(7Z,10Z,13Z,16Z)/18:0/20:5(5Z,8Z,11Z,14Z,17Z)) (PMID 22576368); TG(22:4(7Z,10Z,13Z,16Z)/18:0/22:5(7Z,10Z,13Z,16Z,19Z)) (PMID 22576368); TG(22:4(7Z,10Z,13Z,16Z)/18:0/22:6(4Z,7Z,10Z,13Z,16Z,19Z)) (PMID 22576368); TG(22:4(7Z,10Z,13Z,16Z)/18:0/O-18:0) (PMID 22576368); TG(22:4(7Z,10Z,13Z,16Z)/20:0/22:4(7Z,10Z,13Z,16Z)) (PMID 22576368); TG(22:4(7Z,10Z,13Z,16Z)/20:0/22:5(4Z,7Z,10Z,13Z,16Z)) (PMID 22576368); TG(22:4(7Z,10Z,13Z,16Z)/20:0/18:3(9Z,12Z,15Z)) (PMID 22576368); TG(22:4(7Z,10Z,13Z,16Z)/20:0/18:4(6Z,9Z,12Z,15Z)) (PMID 22576368); TG(22:4(7Z,10Z,13Z,16Z)/20:0/20:4(8Z,11Z,14Z,17Z)) (PMID 22576368); TG(22:4(7Z,10Z,13Z,16Z)/20:0/20:5(5Z,8Z,11Z,14Z,17Z)) (PMID 22576368); TG(22:4(7Z,10Z,13Z,16Z)/20:0/22:5(7Z,10Z,13Z,16Z,19Z)) (PMID 22576368); TG(22:4(7Z,10Z,13Z,16Z)/20:0/22:6(4Z,7Z,10Z,13Z,16Z,19Z)) (PMID 22576368); TG(22:4(7Z,10Z,13Z,16Z)/20:0/O-18:0) (PMID 22576368); TG(22:4(7Z,10Z,13Z,16Z)/22:0/22:4(7Z,10Z,13Z,16Z)) (PMID 22576368); TG(22:4(7Z,10Z,13Z,16Z)/22:0/22:5(4Z,7Z,10Z,13Z,16Z)) (PMID 22576368); TG(22:4(7Z,10Z,13Z,16Z)/22:0/18:3(9Z,12Z,15Z)) (PMID 22576368); TG(22:4(7Z,10Z,13Z,16Z)/22:0/18:4(6Z,9Z,12Z,15Z)) (PMID 22576368); TG(22:4(7Z,10Z,13Z,16Z)/22:0/20:4(8Z,11Z,14Z,17Z)) (PMID 22576368); TG(22:4(7Z,10Z,13Z,16Z)/22:0/20:5(5Z,8Z,11Z,14Z,17Z)) (PMID 22576368); TG(22:4(7Z,10Z,13Z,16Z)/22:0/22:5(7Z,10Z,13Z,16Z,19Z)) (PMID 22576368); TG(22:4(7Z,10Z,13Z,16Z)/22:0/22:6(4Z,7Z,10Z,13Z,16Z,19Z)) (PMID 22576368); TG(22:4(7Z,10Z,13Z,16Z)/22:0/O-18:0) (PMID 22576368); TG(22:4(7Z,10Z,13Z,16Z)/24:0/22:4(7Z,10Z,13Z,16Z)) (PMID 22576368); TG(22:4(7Z,10Z,13Z,16Z)/24:0/22:5(4Z,7Z,10Z,13Z,16Z)) (PMID 22576368); TG(22:4(7Z,10Z,13Z,16Z)/24:0/18:3(9Z,12Z,15Z)) (PMID 22576368); TG(22:4(7Z,10Z,13Z,16Z)/24:0/18:4(6Z,9Z,12Z,15Z)) (PMID 22576368); TG(22:4(7Z,10Z,13Z,16Z)/24:0/20:4(8Z,11Z,14Z,17Z)) (PMID 22576368); TG(22:4(7Z,10Z,13Z,16Z)/24:0/20:5(5Z,8Z,11Z,14Z,17Z)) (PMID 22576368); TG(22:4(7Z,10Z,13Z,16Z)/24:0/22:5(7Z,10Z,13Z,16Z,19Z)) (PMID 22576368); TG(22:4(7Z,10Z,13Z,16Z)/24:0/22:6(4Z,7Z,10Z,13Z,16Z,19Z)) (PMID 22576368); TG(22:4(7Z,10Z,13Z,16Z)/24:0/O-18:0) (PMID 22576368); TG(22:4(7Z,10Z,13Z,16Z)/14:1(9Z)/22:4(7Z,10Z,13Z,16Z)) (PMID 22576368); TG(22:4(7Z,10Z,13Z,16Z)/14:1(9Z)/22:5(4Z,7Z,10Z,13Z,16Z)) (PMID 22576368); TG(22:4(7Z,10Z,13Z,16Z)/14:1(9Z)/18:3(9Z,12Z,15Z)) (PMID 22576368); TG(22:4(7Z,10Z,13Z,16Z)/14:1(9Z)/18:4(6Z,9Z,12Z,15Z)) (PMID 22576368); TG(22:4(7Z,10Z,13Z,16Z)/14:1(9Z)/20:4(8Z,11Z,14Z,17Z)) (PMID 22576368); TG(22:4(7Z,10Z,13Z,16Z)/14:1(9Z)/20:5(5Z,8Z,11Z,14Z,17Z)) (PMID 22576368); TG(22:4(7Z,10Z,13Z,16Z)/14:1(9Z)/22:5(7Z,10Z,13Z,16Z,19Z)) (PMID 22576368); TG(22:4(7Z,10Z,13Z,16Z)/14:1(9Z)/22:6(4Z,7Z,10Z,13Z,16Z,19Z)) (PMID 22576368); TG(22:4(7Z,10Z,13Z,16Z)/14:1(9Z)/O-18:0) (PMID 22576368); TG(22:4(7Z,10Z,13Z,16Z)/16:1(9Z)/22:4(7Z,10Z,13Z,16Z)) (PMID 22576368); TG(22:4(7Z,10Z,13Z,16Z)/16:1(9Z)/22:5(4Z,7Z,10Z,13Z,16Z)) (PMID 22576368); TG(22:4(7Z,10Z,13Z,16Z)/16:1(9Z)/18:3(9Z,12Z,15Z)) (PMID 22576368); TG(22:4(7Z,10Z,13Z,16Z)/16:1(9Z)/18:4(6Z,9Z,12Z,15Z)) (PMID 22576368); TG(22:4(7Z,10Z,13Z,16Z)/16:1(9Z)/20:4(8Z,11Z,14Z,17Z)) (PMID 22576368); TG(22:4(7Z,10Z,13Z,16Z)/16:1(9Z)/20:5(5Z,8Z,11Z,14Z,17Z)) (PMID 22576368); TG(22:4(7Z,10Z,13Z,16Z)/16:1(9Z)/22:5(7Z,10Z,13Z,16Z,19Z)) (PMID 22576368); TG(22:4(7Z,10Z,13Z,16Z)/16:1(9Z)/22:6(4Z,7Z,10Z,13Z,16Z,19Z)) (PMID 22576368); TG(22:4(7Z,10Z,13Z,16Z)/16:1(9Z)/O-18:0) (PMID 22576368); TG(22:4(7Z,10Z,13Z,16Z)/18:1(11Z)/22:4(7Z,10Z,13Z,16Z)) (PMID 22576368); TG(22:4(7Z,10Z,13Z,16Z)/18:1(11Z)/22:5(4Z,7Z,10Z,13Z,16Z)) (PMID 22576368); TG(22:4(7Z,10Z,13Z,16Z)/18:1(11Z)/18:3(9Z,12Z,15Z)) (PMID 22576368); TG(22:4(7Z,10Z,13Z,16Z)/18:1(11Z)/18:4(6Z,9Z,12Z,15Z)) (PMID 22576368); TG(22:4(7Z,10Z,13Z,16Z)/18:1(11Z)/20:4(8Z,11Z,14Z,17Z)) (PMID 22576368); TG(22:4(7Z,10Z,13Z,16Z)/18:1(11Z)/20:5(5Z,8Z,11Z,14Z,17Z)) (PMID 22576368); TG(22:4(7Z,10Z,13Z,16Z)/18:1(11Z)/22:5(7Z,10Z,13Z,16Z,19Z)) (PMID 22576368); TG(22:4(7Z,10Z,13Z,16Z)/18:1(11Z)/22:6(4Z,7Z,10Z,13Z,16Z,19Z)) (PMID 22576368); TG(22:4(7Z,10Z,13Z,16Z)/18:1(11Z)/O-18:0) (PMID 22576368); TG(22:4(7Z,10Z,13Z,16Z)/18:1(9Z)/22:4(7Z,10Z,13Z,16Z)) (PMID 22576368); TG(22:4(7Z,10Z,13Z,16Z)/18:1(9Z)/22:5(4Z,7Z,10Z,13Z,16Z)) (PMID 22576368); TG(22:4(7Z,10Z,13Z,16Z)/18:1(9Z)/18:3(9Z,12Z,15Z)) (PMID 22576368); TG(22:4(7Z,10Z,13Z,16Z)/18:1(9Z)/18:4(6Z,9Z,12Z,15Z)) (PMID 22576368); TG(22:4(7Z,10Z,13Z,16Z)/18:1(9Z)/20:4(8Z,11Z,14Z,17Z)) (PMID 22576368); TG(22:4(7Z,10Z,13Z,16Z)/18:1(9Z)/20:5(5Z,8Z,11Z,14Z,17Z)) (PMID 22576368); TG(22:4(7Z,10Z,13Z,16Z)/18:1(9Z)/22:5(7Z,10Z,13Z,16Z,19Z)) (PMID 22576368); TG(22:4(7Z,10Z,13Z,16Z)/18:1(9Z)/22:6(4Z,7Z,10Z,13Z,16Z,19Z)) (PMID 22576368); TG(22:4(7Z,10Z,13Z,16Z)/18:1(9Z)/O-18:0) (PMID 22576368); TG(22:4(7Z,10Z,13Z,16Z)/20:1(11Z)/22:4(7Z,10Z,13Z,16Z)) (PMID 22576368); TG(22:4(7Z,10Z,13Z,16Z)/20:1(11Z)/22:5(4Z,7Z,10Z,13Z,16Z)) (PMID 22576368); TG(22:4(7Z,10Z,13Z,16Z)/20:1(11Z)/18:3(9Z,12Z,15Z)) (PMID 22576368); TG(22:4(7Z,10Z,13Z,16Z)/20:1(11Z)/18:4(6Z,9Z,12Z,15Z)) (PMID 22576368); TG(22:4(7Z,10Z,13Z,16Z)/20:1(11Z)/20:4(8Z,11Z,14Z,17Z)) (PMID 22576368); TG(22:4(7Z,10Z,13Z,16Z)/20:1(11Z)/20:5(5Z,8Z,11Z,14Z,17Z)) (PMID 22576368); TG(22:4(7Z,10Z,13Z,16Z)/20:1(11Z)/22:5(7Z,10Z,13Z,16Z,19Z)) (PMID 22576368); TG(22:4(7Z,10Z,13Z,16Z)/20:1(11Z)/22:6(4Z,7Z,10Z,13Z,16Z,19Z)) (PMID 22576368); TG(22:4(7Z,10Z,13Z,16Z)/20:1(11Z)/O-18:0) (PMID 22576368); TG(22:4(7Z,10Z,13Z,16Z)/20:3(5Z,8Z,11Z)/22:4(7Z,10Z,13Z,16Z)) (PMID 22576368); TG(22:4(7Z,10Z,13Z,16Z)/20:3(5Z,8Z,11Z)/22:5(4Z,7Z,10Z,13Z,16Z)) (PMID 22576368); TG(22:4(7Z,10Z,13Z,16Z)/20:3(5Z,8Z,11Z)/18:3(9Z,12Z,15Z)) (PMID 22576368); TG(22:4(7Z,10Z,13Z,16Z)/20:3(5Z,8Z,11Z)/18:4(6Z,9Z,12Z,15Z)) (PMID 22576368); TG(22:4(7Z,10Z,13Z,16Z)/20:3(5Z,8Z,11Z)/20:4(8Z,11Z,14Z,17Z)) (PMID 22576368); TG(22:4(7Z,10Z,13Z,16Z)/20:3(5Z,8Z,11Z)/20:5(5Z,8Z,11Z,14Z,17Z)) (PMID 22576368); TG(22:4(7Z,10Z,13Z,16Z)/20:3(5Z,8Z,11Z)/22:5(7Z,10Z,13Z,16Z,19Z)) (PMID 22576368); TG(22:4(7Z,10Z,13Z,16Z)/20:3(5Z,8Z,11Z)/22:6(4Z,7Z,10Z,13Z,16Z,19Z)) (PMID 22576368); TG(22:4(7Z,10Z,13Z,16Z)/20:3(5Z,8Z,11Z)/O-18:0) (PMID 22576368); TG(22:4(7Z,10Z,13Z,16Z)/22:1(13Z)/22:4(7Z,10Z,13Z,16Z)) (PMID 22576368); TG(22:4(7Z,10Z,13Z,16Z)/22:1(13Z)/22:5(4Z,7Z,10Z,13Z,16Z)) (PMID 22576368); TG(22:4(7Z,10Z,13Z,16Z)/22:1(13Z)/18:3(9Z,12Z,15Z)) (PMID 22576368); TG(22:4(7Z,10Z,13Z,16Z)/22:1(13Z)/18:4(6Z,9Z,12Z,15Z)) (PMID 22576368); TG(22:4(7Z,10Z,13Z,16Z)/22:1(13Z)/20:4(8Z,11Z,14Z,17Z)) (PMID 22576368); TG(22:4(7Z,10Z,13Z,16Z)/22:1(13Z)/20:5(5Z,8Z,11Z,14Z,17Z)) (PMID 22576368); TG(22:4(7Z,10Z,13Z,16Z)/22:1(13Z)/22:5(7Z,10Z,13Z,16Z,19Z)) (PMID 22576368); TG(22:4(7Z,10Z,13Z,16Z)/22:1(13Z)/22:6(4Z,7Z,10Z,13Z,16Z,19Z)) (PMID 22576368); TG(22:4(7Z,10Z,13Z,16Z)/22:1(13Z)/O-18:0) (PMID 22576368); TG(22:4(7Z,10Z,13Z,16Z)/24:1(15Z)/22:4(7Z,10Z,13Z,16Z)) (PMID 22576368); TG(22:4(7Z,10Z,13Z,16Z)/24:1(15Z)/22:5(4Z,7Z,10Z,13Z,16Z)) (PMID 22576368); TG(22:4(7Z,10Z,13Z,16Z)/24:1(15Z)/18:3(9Z,12Z,15Z)) (PMID 22576368); TG(22:4(7Z,10Z,13Z,16Z)/24:1(15Z)/18:4(6Z,9Z,12Z,15Z)) (PMID 22576368); TG(22:4(7Z,10Z,13Z,16Z)/24:1(15Z)/20:4(8Z,11Z,14Z,17Z)) (PMID 22576368); TG(22:4(7Z,10Z,13Z,16Z)/24:1(15Z)/20:5(5Z,8Z,11Z,14Z,17Z)) (PMID 22576368); TG(22:4(7Z,10Z,13Z,16Z)/24:1(15Z)/22:5(7Z,10Z,13Z,16Z,19Z)) (PMID 22576368); TG(22:4(7Z,10Z,13Z,16Z)/24:1(15Z)/22:6(4Z,7Z,10Z,13Z,16Z,19Z)) (PMID 22576368); TG(22:4(7Z,10Z,13Z,16Z)/24:1(15Z)/O-18:0) (PMID 22576368); TG(22:4(7Z,10Z,13Z,16Z)/18:2(9Z,12Z)/22:4(7Z,10Z,13Z,16Z)) (PMID 22576368); TG(22:4(7Z,10Z,13Z,16Z)/18:2(9Z,12Z)/22:5(4Z,7Z,10Z,13Z,16Z)) (PMID 22576368); TG(22:4(7Z,10Z,13Z,16Z)/18:2(9Z,12Z)/18:3(9Z,12Z,15Z)) (PMID 22576368); TG(22:4(7Z,10Z,13Z,16Z)/18:2(9Z,12Z)/18:4(6Z,9Z,12Z,15Z)) (PMID 22576368); TG(22:4(7Z,10Z,13Z,16Z)/18:2(9Z,12Z)/20:4(8Z,11Z,14Z,17Z)) (PMID 22576368); TG(22:4(7Z,10Z,13Z,16Z)/18:2(9Z,12Z)/20:5(5Z,8Z,11Z,14Z,17Z)) (PMID 22576368); TG(22:4(7Z,10Z,13Z,16Z)/18:2(9Z,12Z)/22:5(7Z,10Z,13Z,16Z,19Z)) (PMID 22576368); TG(22:4(7Z,10Z,13Z,16Z)/18:2(9Z,12Z)/22:6(4Z,7Z,10Z,13Z,16Z,19Z)) (PMID 22576368); TG(22:4(7Z,10Z,13Z,16Z)/18:2(9Z,12Z)/O-18:0) (PMID 22576368); TG(22:4(7Z,10Z,13Z,16Z)/18:3(6Z,9Z,12Z)/22:4(7Z,10Z,13Z,16Z)) (PMID 22576368); TG(22:4(7Z,10Z,13Z,16Z)/18:3(6Z,9Z,12Z)/22:5(4Z,7Z,10Z,13Z,16Z)) (PMID 22576368); TG(22:4(7Z,10Z,13Z,16Z)/18:3(6Z,9Z,12Z)/18:3(9Z,12Z,15Z)) (PMID 22576368); TG(22:4(7Z,10Z,13Z,16Z)/18:3(6Z,9Z,12Z)/18:4(6Z,9Z,12Z,15Z)) (PMID 22576368); TG(22:4(7Z,10Z,13Z,16Z)/18:3(6Z,9Z,12Z)/20:4(8Z,11Z,14Z,17Z)) (PMID 22576368); TG(22:4(7Z,10Z,13Z,16Z)/18:3(6Z,9Z,12Z)/20:5(5Z,8Z,11Z,14Z,17Z)) (PMID 22576368); TG(22:4(7Z,10Z,13Z,16Z)/18:3(6Z,9Z,12Z)/22:5(7Z,10Z,13Z,16Z,19Z)) (PMID 22576368); TG(22:4(7Z,10Z,13Z,16Z)/18:3(6Z,9Z,12Z)/22:6(4Z,7Z,10Z,13Z,16Z,19Z)) (PMID 22576368); TG(22:4(7Z,10Z,13Z,16Z)/18:3(6Z,9Z,12Z)/O-18:0) (PMID 22576368); TG(22:4(7Z,10Z,13Z,16Z)/20:2n6/22:4(7Z,10Z,13Z,16Z)) (PMID 22576368); TG(22:4(7Z,10Z,13Z,16Z)/20:2n6/22:5(4Z,7Z,10Z,13Z,16Z)) (PMID 22576368); TG(22:4(7Z,10Z,13Z,16Z)/20:2n6/18:3(9Z,12Z,15Z)) (PMID 22576368); TG(22:4(7Z,10Z,13Z,16Z)/20:2n6/18:4(6Z,9Z,12Z,15Z)) (PMID 22576368); TG(22:4(7Z,10Z,13Z,16Z)/20:2n6/20:4(8Z,11Z,14Z,17Z)) (PMID 22576368); TG(22:4(7Z,10Z,13Z,16Z)/20:2n6/20:5(5Z,8Z,11Z,14Z,17Z)) (PMID 22576368); TG(22:4(7Z,10Z,13Z,16Z)/20:2n6/22:5(7Z,10Z,13Z,16Z,19Z)) (PMID 22576368); TG(22:4(7Z,10Z,13Z,16Z)/20:2n6/22:6(4Z,7Z,10Z,13Z,16Z,19Z)) (PMID 22576368); TG(22:4(7Z,10Z,13Z,16Z)/20:2n6/O-18:0) (PMID 22576368); TG(22:4(7Z,10Z,13Z,16Z)/20:3n6/22:4(7Z,10Z,13Z,16Z)) (PMID 22576368); TG(22:4(7Z,10Z,13Z,16Z)/20:3n6/22:5(4Z,7Z,10Z,13Z,16Z)) (PMID 22576368); TG(22:4(7Z,10Z,13Z,16Z)/20:3n6/18:3(9Z,12Z,15Z)) (PMID 22576368); TG(22:4(7Z,10Z,13Z,16Z)/20:3n6/18:4(6Z,9Z,12Z,15Z)) (PMID 22576368); TG(22:4(7Z,10Z,13Z,16Z)/20:3n6/20:4(8Z,11Z,14Z,17Z)) (PMID 22576368); TG(22:4(7Z,10Z,13Z,16Z)/20:3n6/20:5(5Z,8Z,11Z,14Z,17Z)) (PMID 22576368); TG(22:4(7Z,10Z,13Z,16Z)/20:3n6/22:5(7Z,10Z,13Z,16Z,19Z)) (PMID 22576368); TG(22:4(7Z,10Z,13Z,16Z)/20:3n6/22:6(4Z,7Z,10Z,13Z,16Z,19Z)) (PMID 22576368); TG(22:4(7Z,10Z,13Z,16Z)/20:3n6/O-18:0) (PMID 22576368); TG(22:4(7Z,10Z,13Z,16Z)/20:4(5Z,8Z,11Z,14Z)/22:4(7Z,10Z,13Z,16Z)) (PMID 22576368); TG(22:4(7Z,10Z,13Z,16Z)/20:4(5Z,8Z,11Z,14Z)/22:5(4Z,7Z,10Z,13Z,16Z)) (PMID 22576368); TG(22:4(7Z,10Z,13Z,16Z)/20:4(5Z,8Z,11Z,14Z)/18:3(9Z,12Z,15Z)) (PMID 22576368); TG(22:4(7Z,10Z,13Z,16Z)/20:4(5Z,8Z,11Z,14Z)/18:4(6Z,9Z,12Z,15Z)) (PMID 22576368); TG(22:4(7Z,10Z,13Z,16Z)/20:4(5Z,8Z,11Z,14Z)/20:4(8Z,11Z,14Z,17Z)) (PMID 22576368); TG(22:4(7Z,10Z,13Z,16Z)/20:4(5Z,8Z,11Z,14Z)/20:5(5Z,8Z,11Z,14Z,17Z)) (PMID 22576368); TG(22:4(7Z,10Z,13Z,16Z)/20:4(5Z,8Z,11Z,14Z)/22:5(7Z,10Z,13Z,16Z,19Z)) (PMID 22576368); TG(22:4(7Z,10Z,13Z,16Z)/20:4(5Z,8Z,11Z,14Z)/22:6(4Z,7Z,10Z,13Z,16Z,19Z)) (PMID 22576368); TG(22:4(7Z,10Z,13Z,16Z)/20:4(5Z,8Z,11Z,14Z)/O-18:0) (PMID 22576368); TG(22:4(7Z,10Z,13Z,16Z)/22:2(13Z,16Z)/22:4(7Z,10Z,13Z,16Z)) (PMID 22576368); TG(22:4(7Z,10Z,13Z,16Z)/22:2(13Z,16Z)/22:5(4Z,7Z,10Z,13Z,16Z)) (PMID 22576368); TG(22:4(7Z,10Z,13Z,16Z)/22:2(13Z,16Z)/18:3(9Z,12Z,15Z)) (PMID 22576368); TG(22:4(7Z,10Z,13Z,16Z)/22:2(13Z,16Z)/18:4(6Z,9Z,12Z,15Z)) (PMID 22576368); TG(22:4(7Z,10Z,13Z,16Z)/22:2(13Z,16Z)/20:4(8Z,11Z,14Z,17Z)) (PMID 22576368); TG(22:4(7Z,10Z,13Z,16Z)/22:2(13Z,16Z)/20:5(5Z,8Z,11Z,14Z,17Z)) (PMID 22576368); TG(22:4(7Z,10Z,13Z,16Z)/22:2(13Z,16Z)/22:5(7Z,10Z,13Z,16Z,19Z)) (PMID 22576368); TG(22:4(7Z,10Z,13Z,16Z)/22:2(13Z,16Z)/22:6(4Z,7Z,10Z,13Z,16Z,19Z)) (PMID 22576368); TG(22:4(7Z,10Z,13Z,16Z)/22:2(13Z,16Z)/O-18:0) (PMID 22576368); TG(22:4(7Z,10Z,13Z,16Z)/22:4(7Z,10Z,13Z,16Z)/22:4(7Z,10Z,13Z,16Z)) (PMID 22576368); TG(22:4(7Z,10Z,13Z,16Z)/22:4(7Z,10Z,13Z,16Z)/22:5(4Z,7Z,10Z,13Z,16Z)) (PMID 22576368); TG(22:4(7Z,10Z,13Z,16Z)/22:4(7Z,10Z,13Z,16Z)/18:3(9Z,12Z,15Z)) (PMID 22576368); TG(22:4(7Z,10Z,13Z,16Z)/22:4(7Z,10Z,13Z,16Z)/18:4(6Z,9Z,12Z,15Z)) (PMID 22576368); TG(22:4(7Z,10Z,13Z,16Z)/22:4(7Z,10Z,13Z,16Z)/20:4(8Z,11Z,14Z,17Z)) (PMID 22576368); TG(22:4(7Z,10Z,13Z,16Z)/22:4(7Z,10Z,13Z,16Z)/20:5(5Z,8Z,11Z,14Z,17Z)) (PMID 22576368); TG(22:4(7Z,10Z,13Z,16Z)/22:4(7Z,10Z,13Z,16Z)/22:5(7Z,10Z,13Z,16Z,19Z)) (PMID 22576368); TG(22:4(7Z,10Z,13Z,16Z)/22:4(7Z,10Z,13Z,16Z)/22:6(4Z,7Z,10Z,13Z,16Z,19Z)) (PMID 22576368); TG(22:4(7Z,10Z,13Z,16Z)/22:4(7Z,10Z,13Z,16Z)/O-18:0) (PMID 22576368); TG(22:4(7Z,10Z,13Z,16Z)/22:5(4Z,7Z,10Z,13Z,16Z)/22:4(7Z,10Z,13Z,16Z)) (PMID 22576368); TG(22:4(7Z,10Z,13Z,16Z)/22:5(4Z,7Z,10Z,13Z,16Z)/22:5(4Z,7Z,10Z,13Z,16Z)) (PMID 22576368); TG(22:4(7Z,10Z,13Z,16Z)/22:5(4Z,7Z,10Z,13Z,16Z)/18:3(9Z,12Z,15Z)) (PMID 22576368); TG(22:4(7Z,10Z,13Z,16Z)/22:5(4Z,7Z,10Z,13Z,16Z)/18:4(6Z,9Z,12Z,15Z)) (PMID 22576368); TG(22:4(7Z,10Z,13Z,16Z)/22:5(4Z,7Z,10Z,13Z,16Z)/20:4(8Z,11Z,14Z,17Z)) (PMID 22576368); TG(22:4(7Z,10Z,13Z,16Z)/22:5(4Z,7Z,10Z,13Z,16Z)/20:5(5Z,8Z,11Z,14Z,17Z)) (PMID 22576368); TG(22:4(7Z,10Z,13Z,16Z)/22:5(4Z,7Z,10Z,13Z,16Z)/22:5(7Z,10Z,13Z,16Z,19Z)) (PMID 22576368); TG(22:4(7Z,10Z,13Z,16Z)/22:5(4Z,7Z,10Z,13Z,16Z)/22:6(4Z,7Z,10Z,13Z,16Z,19Z)) (PMID 22576368); TG(22:4(7Z,10Z,13Z,16Z)/22:5(4Z,7Z,10Z,13Z,16Z)/O-18:0) (PMID 22576368); TG(22:4(7Z,10Z,13Z,16Z)/18:3(9Z,12Z,15Z)/22:4(7Z,10Z,13Z,16Z)) (PMID 22576368); TG(22:4(7Z,10Z,13Z,16Z)/18:3(9Z,12Z,15Z)/22:5(4Z,7Z,10Z,13Z,16Z)) (PMID 22576368); TG(22:4(7Z,10Z,13Z,16Z)/18:3(9Z,12Z,15Z)/18:3(9Z,12Z,15Z)) (PMID 22576368); TG(22:4(7Z,10Z,13Z,16Z)/18:3(9Z,12Z,15Z)/18:4(6Z,9Z,12Z,15Z)) (PMID 22576368); TG(22:4(7Z,10Z,13Z,16Z)/18:3(9Z,12Z,15Z)/20:4(8Z,11Z,14Z,17Z)) (PMID 22576368); TG(22:4(7Z,10Z,13Z,16Z)/18:3(9Z,12Z,15Z)/20:5(5Z,8Z,11Z,14Z,17Z)) (PMID 22576368); TG(22:4(7Z,10Z,13Z,16Z)/18:3(9Z,12Z,15Z)/22:5(7Z,10Z,13Z,16Z,19Z)) (PMID 22576368); TG(22:4(7Z,10Z,13Z,16Z)/18:3(9Z,12Z,15Z)/22:6(4Z,7Z,10Z,13Z,16Z,19Z)) (PMID 22576368); TG(22:4(7Z,10Z,13Z,16Z)/18:3(9Z,12Z,15Z)/O-18:0) (PMID 22576368); TG(22:4(7Z,10Z,13Z,16Z)/18:4(6Z,9Z,12Z,15Z)/22:4(7Z,10Z,13Z,16Z)) (PMID 22576368); TG(22:4(7Z,10Z,13Z,16Z)/18:4(6Z,9Z,12Z,15Z)/22:5(4Z,7Z,10Z,13Z,16Z)) (PMID 22576368); TG(22:4(7Z,10Z,13Z,16Z)/18:4(6Z,9Z,12Z,15Z)/18:3(9Z,12Z,15Z)) (PMID 22576368); TG(22:4(7Z,10Z,13Z,16Z)/18:4(6Z,9Z,12Z,15Z)/18:4(6Z,9Z,12Z,15Z)) (PMID 22576368); TG(22:4(7Z,10Z,13Z,16Z)/18:4(6Z,9Z,12Z,15Z)/20:4(8Z,11Z,14Z,17Z)) (PMID 22576368); TG(22:4(7Z,10Z,13Z,16Z)/18:4(6Z,9Z,12Z,15Z)/20:5(5Z,8Z,11Z,14Z,17Z)) (PMID 22576368); TG(22:4(7Z,10Z,13Z,16Z)/18:4(6Z,9Z,12Z,15Z)/22:5(7Z,10Z,13Z,16Z,19Z)) (PMID 22576368); TG(22:4(7Z,10Z,13Z,16Z)/18:4(6Z,9Z,12Z,15Z)/22:6(4Z,7Z,10Z,13Z,16Z,19Z)) (PMID 22576368); TG(22:4(7Z,10Z,13Z,16Z)/18:4(6Z,9Z,12Z,15Z)/O-18:0) (PMID 22576368); TG(22:4(7Z,10Z,13Z,16Z)/20:4(8Z,11Z,14Z,17Z)/22:4(7Z,10Z,13Z,16Z)) (PMID 22576368); TG(22:4(7Z,10Z,13Z,16Z)/20:4(8Z,11Z,14Z,17Z)/22:5(4Z,7Z,10Z,13Z,16Z)) (PMID 22576368); TG(22:4(7Z,10Z,13Z,16Z)/20:4(8Z,11Z,14Z,17Z)/18:3(9Z,12Z,15Z)) (PMID 22576368); TG(22:4(7Z,10Z,13Z,16Z)/20:4(8Z,11Z,14Z,17Z)/18:4(6Z,9Z,12Z,15Z)) (PMID 22576368); TG(22:4(7Z,10Z,13Z,16Z)/20:4(8Z,11Z,14Z,17Z)/20:4(8Z,11Z,14Z,17Z)) (PMID 22576368); TG(22:4(7Z,10Z,13Z,16Z)/20:4(8Z,11Z,14Z,17Z)/20:5(5Z,8Z,11Z,14Z,17Z)) (PMID 22576368); TG(22:4(7Z,10Z,13Z,16Z)/20:4(8Z,11Z,14Z,17Z)/22:5(7Z,10Z,13Z,16Z,19Z)) (PMID 22576368); TG(22:4(7Z,10Z,13Z,16Z)/20:4(8Z,11Z,14Z,17Z)/22:6(4Z,7Z,10Z,13Z,16Z,19Z)) (PMID 22576368); TG(22:4(7Z,10Z,13Z,16Z)/20:4(8Z,11Z,14Z,17Z)/O-18:0) (PMID 22576368)